AGORA2 Haemophilus sputorum CCUG 13788: Ubiquinone and other terpenoid-quinone biosynthesis
Organism: Haemophilus sputorum CCUG 13788
20 reactions and 12 genes.
Reactions are grouped by the subsystem they have in other AGORA2 strains.

1. S-adenosylmethione:2-demthylmenaquinole methyltransferase (menaquinone 8) (AMMQLT8), EC 2.1.1.163
   2-Demethylmenaquinol 8 + S-Adenosyl-L-methionine → S-Adenosyl-L-homocysteine + proton + Menaquinol 8  (cytoplasm)
   Genes: 1035839.4.peg.1471

2. S-adenosylmethione:2-demthylmenaquinone methyltransferase (menaquinone 8) (AMMQT8r)
   2-Demethylmenaquinone 8 + S-Adenosyl-L-methionine ⇌ S-Adenosyl-L-homocysteine + proton + Menaquinone 8  (cytoplasm)
   Genes: 1035839.4.1471.peg

3. 2-heptaprenyl-1,4-naphthoquinone methyltransferase (EC 2.1.1.163) (PHYQS), EC 2.1.1.-
   S-Adenosyl-L-methionine + Demethylphylloquinone ⇌ S-Adenosyl-L-homocysteine + proton + phylloquinone  (cytoplasm)
   Genes: g.23371.CDS.1150

4. Hydroxybenzoate octaprenyltransferase (HBZOPT), EC 2.5.1.39
   4-hydroxybenzoate + all-trans-Octaprenyl diphosphate → 3-Octaprenyl-4-hydroxybenzoate + Diphosphate  (cytoplasm)

5. Octaprenyl-hydroxybenzoate decarboxylase (OPHBDC), EC 4.1.1.-
   3-Octaprenyl-4-hydroxybenzoate + proton → 2-Octaprenylphenol + Carbon dioxide  (cytoplasm)

6. 2-Octaprenylphenol hydroxylase (OPHHX)
   2-Octaprenylphenol + 0.5 O2 → 2-Octaprenyl-6-hydroxyphenol  (cytoplasm)
   Genes: 1035839.4.peg.1866

7. 2-octaprenyl-6-hydroxyphenol methylase (OHPHM), EC 2.1.1.222, 2.1.1.64
   2-Octaprenyl-6-hydroxyphenol + S-Adenosyl-L-methionine → 2-Octaprenyl-6-methoxyphenol + S-Adenosyl-L-homocysteine + proton  (cytoplasm)

8. 2-octaprenyl-6-methoxyphenol hydroxylase (anaerobic) (OMPHHX3), EC 1.14.13.-
   2-Octaprenyl-6-methoxyphenol + 2 ATP + 3 Water + Nicotinamide adenine dinucleotide → 2-Octaprenyl-6-methoxy-1,4-benzoquinol + 2 ADP + 3 proton + Nicotinamide adenine dinucleotide - reduced + 2 hydrogenphosphate  (cytoplasm)

9. 2-Octaprenyl-6-methoxy-benzoquinol methylase (OMBZLM), EC 2.1.1.201
   2-Octaprenyl-6-methoxy-1,4-benzoquinol + S-Adenosyl-L-methionine → 2-Octaprenyl-3-methyl-6-methoxy- 1,4-benzoquinol + S-Adenosyl-L-homocysteine + proton  (cytoplasm)
   Genes: 1035839.4.peg.1471

10. 2-Octaprenyl-3-methyl-6-methoxy-1,4-benzoquinol hydroxylase (anaerobic) (OMMBLHX3), EC 1.14.13.-
   2-Octaprenyl-3-methyl-6-methoxy- 1,4-benzoquinol + 2 ATP + 3 Water + Nicotinamide adenine dinucleotide → 2-Octaprenyl-3-methyl-5-hydroxy-6-methoxy-1,4-benzoquinol + 2 ADP + 3 proton + Nicotinamide adenine dinucleotide - reduced + 2 hydrogenphosphate  (cytoplasm)

11. 3-Dimethylubiquinonol 3-methyltransferase (DMQMT), EC 2.1.1.64
   2-Octaprenyl-3-methyl-5-hydroxy-6-methoxy-1,4-benzoquinol + S-Adenosyl-L-methionine → S-Adenosyl-L-homocysteine + proton + Ubiquinol-8  (cytoplasm)

12. 2-Octaprenylphenol hydroxylase (anaerobic) (OPHHX3)
   2-Octaprenylphenol + 2 ATP + 3 Water + Nicotinamide adenine dinucleotide → 2-Octaprenyl-6-hydroxyphenol + 2 ADP + 3 proton + Nicotinamide adenine dinucleotide - reduced + 2 hydrogenphosphate  (cytoplasm)

13. isochorismate synthase (ICHORS), EC 5.4.99.6
   chorismate ⇌ Isochorismate  (cytoplasm)
   Genes: 1035839.4.1719.peg

14. 2-succinyl-5-enolpyruvyl-6-hydroxy-3-cyclohexene-1-carboxylic-acid synthase (SEPHCHS), EC 2.2.1.9
   2-Oxoglutarate + proton + Isochorismate → 2-Succinyl-5-enolpyruvyl-6-hydroxy-3-cyclohexene-1-carboxylate + Carbon dioxide  (cytoplasm)
   Genes: 1035839.4.45.peg

15. 2-succinyl-6-hydroxy-2,4-cyclohexadiene-1-carboxylate synthase (SHCHCS3), EC 4.2.99.20
   2-Succinyl-5-enolpyruvyl-6-hydroxy-3-cyclohexene-1-carboxylate → 2-Succinyl-6-hydroxy-2,4-cyclohexadiene-1-carboxylate + Pyruvate  (cytoplasm)
   Genes: 1035839.4.46.peg

16. O-succinylbenzoate-CoA synthase (SUCBZS), EC 4.2.1.-
   2-Succinyl-6-hydroxy-2,4-cyclohexadiene-1-carboxylate → Water + o-Succinylbenzoate  (cytoplasm)
   Genes: 1035839.4.188.peg

17. o-succinylbenzoate-CoA ligase (SUCBZL), EC 6.2.1.26
   ATP + Coenzyme A + o-Succinylbenzoate → AMP + Diphosphate + O-Succinylbenzoyl-CoA  (cytoplasm)
   Genes: 1035839.4.1516.peg

18. 1,4-dihydroxy-2-naphthoyl-CoA synthase (DHNAS)
   proton + O-Succinylbenzoyl-CoA → 1,4-Dihydroxy-2-naphthoyl-CoA + Water  (cytoplasm)
   Genes: 1035839.4.peg.81

19. naphthoate synthase (NPHS), EC 4.1.3.36
   O-Succinylbenzoyl-CoA → Coenzyme A + 1,4-Dihydroxy-2-naphthoate  (cytoplasm)
   Genes: 1035839.4.81.peg

20. 1,4-dihydroxy-2-naphthoate octaprenyltransferase (DHNAOT)
   1,4-Dihydroxy-2-naphthoate + all-trans-Octaprenyl diphosphate → 2-Demethylmenaquinone 8 + Carbon dioxide + proton + Diphosphate  (cytoplasm)
   Genes: 1035839.4.680.peg